One subsystem of phaeogem Thalassiosira pseudonana, a genome-scale metabolic model of Thalassiosira pseudonana: 3 reactions and 2 genes.

reaction | equation | compartment | EC | gene rule | PMID
3-oxoadipate:NAD+ oxidoreductase | 2-maleylacetate + NAD(P)H + H+ -> 3-oxoadipate + NAD(P)+ | cytosol | - | THAPSDRAFT_24928 | -
RXN-9887 | 5-chloro-trans-dienelactone + H2O -> 5-chloromaleylacetate + H+ | cytosol | - | THAPSDRAFT_24878 | -
RXN-9885 | 5-chloromaleylacetate + NAD(P)H + H+ -> 5-chloro-3-oxoadipate + NAD(P)+ | cytosol | - | THAPSDRAFT_24928 | -

Genes: THAPSDRAFT_24928, THAPSDRAFT_24878

Subsystem: 4,5-dichlorocatechol degradation